Fatty acid biosynthesis in an organism or community that the file does not name
Subsystem of ModelinRefCondition_glyald (SystemsBioinformatics/cbmpy), a genome-scale metabolic model of an organism or community that the file does not name. It holds 30 reactions.
The model file names no subsystems; reactions are grouped by the subsystem or pathway that their identifiers have in BiGG, VMH, KEGG or MetaCyc, so a group may be only a fragment of its pathway.

1. stearoyl-CoA desaturase (delta-9 desaturase)
   2 H+ + O2 + Octadecanoyl-ACP (n-C18_0ACP) + 2 Reduced ferredoxin => 2 H2O + cis-octadec-9-enoyl-[acyl-carrier protein] (n-C18_1) + 2 Oxidized ferredoxin  (cytosol)

2. glycerol-3-phosphate acyltransferase (C18_1)
   cis-octadec-9-enoyl-[acyl-carrier protein] (n-C18_1) + Glycerol 3-phosphate => acyl carrier protein + 1-octadec-9-enoyl-sn-glycerol 3-phosphate  (cytosol)

3. 1-octadec-enoyl-sn-glycerol 3-phosphate O-acyltransferase (n-C18_1)
   1-octadec-9-enoyl-sn-glycerol 3-phosphate + cis-octadec-9-enoyl-[acyl-carrier protein] (n-C18_1) => acyl carrier protein + 1,2-dioctadec-9-enoyl-sn-glycerol 3-phosphate  (cytosol)

4. CDP-diacylglycerol synthetase (n-C18_1)
   H+ + 1,2-dioctadec-9-enoyl-sn-glycerol 3-phosphate + CTP => Diphosphate + CDP-1,2-dioctadec-9-enoylglycerol  (cytosol)

5. Phosphatidylglycerol synthase (n-C18_1)
   CDP-1,2-dioctadec-9-enoylglycerol + Glycerol 3-phosphate => H+ + CMP + Phosphatidylglycerophosphate (dioctadec-9-enoyl, n-C18_1)  (cytosol)

6. phosphatidylglycerol phosphate phosphatase (n-C18_1)
   H2O + Phosphatidylglycerophosphate (dioctadec-9-enoyl, n-C18_1) => Phosphate + Phosphatidylglycerol (dioctadec-9-enoyl, n-C18_1)  (cytosol)

7. stearoyl-CoA desaturase (delta-12 desaturase)
   2 H+ + O2 + cis-octadec-9-enoyl-[acyl-carrier protein] (n-C18_1) + 2 Reduced ferredoxin => 2 H2O + linoleoyl-ACP (n-C18_2ACP) + 2 Oxidized ferredoxin  (cytosol)

8. stearoyl-CoA desaturase (delta-6 desaturase)
   2 H+ + O2 + linoleoyl-ACP (n-C18_2ACP) + 2 Reduced ferredoxin => 2 H2O + G-linolenoilACP + 2 Oxidized ferredoxin  (cytosol)

9. 1-octadec-enoyl-sn-glycerol 3-phosphate O-acyltransferase (n-C18_3)
   1-octadec-6-9-12trienoyl-sn-glycerol 3-phosphate + G-linolenoilACP => acyl carrier protein + 1,2-dioctadec-6-9-12-trienoyl-sn-glycerol 3-phosphate  (cytosol)

10. CDP-diacylglycerol synthetase (n-C18_3)
   H+ + 1,2-dioctadec-6-9-12-trienoyl-sn-glycerol 3-phosphate + CTP => Diphosphate + CDP-1,2-dioctadec-6-9-12-trienoylglycerol  (cytosol)

11. Phosphatidylglycerol synthase (n-C18_3)
   CDP-1,2-dioctadec-6-9-12-trienoylglycerol + Glycerol 3-phosphate => H+ + CMP + Phosphatidylglycerophosphate (dioctadec-6-9-12-trienoyl, n-C18_3)  (cytosol)

12. phosphatidylglycerol phosphate phosphatase (n-C18_3)
   H2O + Phosphatidylglycerophosphate (dioctadec-6-9-12-trienoyl, n-C18_3) => Phosphate + Phosphatidylglycerol (dioctadec-6-9-12-trienoyl, n-C18_3)  (cytosol)

13. glycerol-3-phosphate acyltransferase (C18_4)
   G-linolenoilACP + Glycerol 3-phosphate => acyl carrier protein + 1-octadec-6-9-12trienoyl-sn-glycerol 3-phosphate  (cytosol)

14. 1-octadec-enoyl-sn-glycerol 3-phosphate O-acyltransferase (n-C18_2)
   1-octadec-9-12-dienoyl-sn-glycerol 3-phosphate + linoleoyl-ACP (n-C18_2ACP) => acyl carrier protein + 1,2-dioctadec-9-12-dienoyl-sn-glycerol 3-phosphate  (cytosol)

15. CDP-diacylglycerol synthetase (n-C18_2)
   H+ + 1,2-dioctadec-9-12-dienoyl-sn-glycerol 3-phosphate + CTP => Diphosphate + CDP-1,2-dioctadec-9-12-dienoylglycerol  (cytosol)

16. Phosphatidylglycerol synthase (n-C18_2)
   CDP-1,2-dioctadec-9-12-dienoylglycerol + Glycerol 3-phosphate => H+ + CMP + Phosphatidylglycerophosphate (dioctadec-9-12-dienoyl, n-C18_2)  (cytosol)

17. phosphatidylglycerol phosphate phosphatase (n-C18_2)
   H2O + Phosphatidylglycerophosphate (dioctadec-9-12-dienoyl, n-C18_2) => Phosphate + Phosphatidylglycerol (dioctadec-9-12-dienoyl, n-C18_2)  (cytosol)

18. stearoyl-CoA desaturase (delta-15 desaturase)
   2 H+ + O2 + linoleoyl-ACP (n-C18_2ACP) + 2 Reduced ferredoxin => 2 H2O + 2 Oxidized ferredoxin + A-lineloyl-ACP (n-C18_3ACP)  (cytosol)

19. glycerol-3-phosphate acyltransferase (C18_3)
   A-lineloyl-ACP (n-C18_3ACP) + Glycerol 3-phosphate => acyl carrier protein + 1-octadec-9-12-15-trienoyl-sn-glycerol 3-phosphate  (cytosol)

20. 1-octadec-enoyl-sn-glycerol 3-phosphate O-acyltransferase (n-C18_3)
   A-lineloyl-ACP (n-C18_3ACP) + 1-octadec-9-12-15-trienoyl-sn-glycerol 3-phosphate => acyl carrier protein + 1,2-dioctadec-9-12-15-trienoyl-sn-glycerol 3-phosphate  (cytosol)

21. CDP-diacylglycerol synthetase (n-C18_3)
   H+ + 1,2-dioctadec-9-12-15-trienoyl-sn-glycerol 3-phosphate + CTP => Diphosphate + CDP-1,2-dioctadec-9-12-15-trienoylglycerol  (cytosol)

22. Phosphatidylglycerol synthase (n-C18_3)
   CDP-1,2-dioctadec-9-12-15-trienoylglycerol + Glycerol 3-phosphate => H+ + CMP + Phosphatidylglycerophosphate (dioctadec-9-12-15-trienoyl, n-C18_3)  (cytosol)

23. phosphatidylglycerol phosphate phosphatase (n-C18_3)
   H2O + Phosphatidylglycerophosphate (dioctadec-9-12-15-trienoyl, n-C18_3) => Phosphate + Phosphatidylglycerol (dioctadec-9-12-15-trienoyl, n-C18_3)  (cytosol)

24. stearoyl-CoA desaturase (delta-6 desaturase)
   2 H+ + O2 + 2 Reduced ferredoxin + A-lineloyl-ACP (n-C18_3ACP) => 2 H2O + OctadecatetraenoilACP + 2 Oxidized ferredoxin  (cytosol)

25. glycerol-3-phosphate acyltransferase (C18_3)
   OctadecatetraenoilACP + Glycerol 3-phosphate => acyl carrier protein + 1-octadec-6-9-12-15-tetraenoyl-sn-glycerol 3-phosphate  (cytosol)

26. 1-octadec-enoyl-sn-glycerol 3-phosphate O-acyltransferase (n-C18_4)
   1-octadec-6-9-12-15-tetraenoyl-sn-glycerol 3-phosphate + OctadecatetraenoilACP => acyl carrier protein + 1,2-dioctadec-6-9-12-15-tetraenoyl-sn-glycerol 3-phosphate  (cytosol)

27. CDP-diacylglycerol synthetase (n-C18_4)
   H+ + 1,2-dioctadec-6-9-12-15-tetraenoyl-sn-glycerol 3-phosphate + CTP => Diphosphate + CDP-1,2-dioctadec-6-9-12-15-tetraenoylglycerol  (cytosol)

28. Phosphatidylglycerol synthase (n-C18_4)
   CDP-1,2-dioctadec-6-9-12-15-tetraenoylglycerol + Glycerol 3-phosphate => H+ + CMP + Phosphatidylglycerophosphate (dioctadec-6-9-12-15-tetraenoyl, n-C18_4)  (cytosol)

29. phosphatidylglycerol phosphate phosphatase (n-C18_4)
   H2O + Phosphatidylglycerophosphate (dioctadec-6-9-12-15-tetraenoyl, n-C18_4) => Phosphate + Phosphatidylglycerol (dioctadec-6-9-12-15-tetraenoyl, n-C18_4)  (cytosol)

30. glycerol-3-phosphate acyltransferase (C18_2)
   linoleoyl-ACP (n-C18_2ACP) + Glycerol 3-phosphate => acyl carrier protein + 1-octadec-9-12-dienoyl-sn-glycerol 3-phosphate  (cytosol)